Cardiolipin Biosynthesis CL(i-14:0/i-12:0/i-19:0/i-16:0) (SMP0061890, PW062842)

Organism: Homo sapiens
Category: Disease

Description
Cardiolipin (CL) is an important component of the inner mitochondrial membrane where it constitutes about 20% of the total lipid composition. It is essential for the optimal function of numerous enzymes that are involved in mitochondrial energy metabolism. (Wikipedia) Cardiolipin biosynthesis occurs mainly in the mitochondria, but there also exists an alternative synthesis route for CDP-diacylglycerol that takes place in the endoplasmic reticulum. This second route may supplement this pathway. All membrane-localized enzymes are coloured dark green in the image. First, dihydroxyacetone phosphate (or glycerone phosphate) from glycolysis is used by the cytosolic enzyme glycerol-3-phosphate dehydrogenase [NAD(+)] to synthesize sn-glycerol 3-phosphate. Second, the mitochondrial outer membrane enzyme glycerol-3-phosphate acyltransferase esterifies an acyl-group to the sn-1 position of sn-glycerol 3-phosphate to form 1-acyl-sn-glycerol 3-phosphate (lysophosphatidic acid or LPA). Third, the enzyme 1-acyl-sn-glycerol-3-phosphate acyltransferase converts LPA into phosphatidic acid (PA or 1,2-diacyl-sn-glycerol 3-phosphate) by esterifying an acyl-group to the sn-2 position of the glycerol backbone. PA is then transferred to the inner mitochondrial membrane to continue cardiolipin synthesis. Fourth, magnesium-dependent phosphatidate cytidylyltransferase catalyzes the conversion of PA into CDP-diacylglycerol. Fifth, CDP-diacylglycerol--glycerol-3-phosphate 3-phosphatidyltransferase synthesizes phosphatidylglycerophosphate (PGP). Sixth, phosphatidylglycerophosphatase and protein-tyrosine phosphatase dephosphorylates PGP to form phosphatidylglycerol (PG). Last, cardiolipin synthase catalyzes the synthesis of cardiolipin by transferring a phosphatidyl group from a second CDP-diacylglycerol to PG. It requires a divalent metal cation cofactor. Newly synthesized cardiolipins undergo remodeling, a process carried out by the enzyme tafazzin. A mutated tafazzin gene disrupts this post-synthetic remodeling and causes Barth syndrome (BTHS), an X-linked human disease (PMID: 16973164). BTHS patients seem to lack acyl specificity and consequently, many potential cardiolipin species can exist (PMID: 16226238).

Proteins
Phosphatidate cytidylyltransferase 2 (CDS2, O95674); Cardiolipin synthase (CRLS1, Q9UJA2); CDP-diacylglycerol--glycerol-3-phosphate 3-phosphatidyltransferase, mitochondrial (PGS1, Q32NB8); Glycerol-3-phosphate acyltransferase 1, mitochondrial (GPAM, Q9HCL2); Glycerol-3-phosphate dehydrogenase [NAD(+)], cytoplasmic (GPD1, P21695); Phosphatidylglycerophosphatase and protein-tyrosine phosphatase 1 (PTPMT1, Q8WUK0); 1-acyl-sn-glycerol-3-phosphate acyltransferase epsilon (AGPAT5, Q9NUQ2)

Metabolites
CDP-DG(i-14:0/i-12:0); CDP-DG(i-19:0/i-16:0); CL(i-14:0/i-12:0/i-19:0/i-16:0); Coenzyme A; Cytidine monophosphate; Cytidine triphosphate; Dihydroxyacetone phosphate; Glycerol 3-phosphate; Hydrogen Ion; Isododecanoyl-CoA; Isotetradecanoyl-CoA; LPA(i-14:0/0:0); NAD; NADH; PA(i-14:0/i-12:0); PG(i-14:0/i-12:0); PGP(i-14:0/i-12:0); Phosphate; Pyrophosphate; Water

Reactions
1. NADH + Dihydroxyacetone phosphate + Hydrogen Ion => NAD + Glycerol 3-phosphate; catalysed by Glycerol-3-phosphate dehydrogenase [NAD(+)], cytoplasmic (GPD1)
2. Isotetradecanoyl-CoA + Glycerol 3-phosphate => Coenzyme A + LPA(i-14:0/0:0); catalysed by Glycerol-3-phosphate acyltransferase 1, mitochondrial (GPAM)
3. LPA(i-14:0/0:0) + Isododecanoyl-CoA => Coenzyme A + PA(i-14:0/i-12:0); catalysed by 1-acyl-sn-glycerol-3-phosphate acyltransferase epsilon (AGPAT5)
4. PA(i-14:0/i-12:0) + Cytidine triphosphate => CDP-DG(i-14:0/i-12:0) + Pyrophosphate; catalysed by Phosphatidate cytidylyltransferase 2 (CDS2); EC 2.7.7.41
5. CDP-DG(i-14:0/i-12:0) + Glycerol 3-phosphate => Cytidine monophosphate + PGP(i-14:0/i-12:0); catalysed by CDP-diacylglycerol--glycerol-3-phosphate 3-phosphatidyltransferase, mitochondrial (PGS1); EC 2.7.8.5
6. Water + PGP(i-14:0/i-12:0) => PG(i-14:0/i-12:0) + Phosphate; catalysed by Phosphatidylglycerophosphatase and protein-tyrosine phosphatase 1 (PTPMT1)
7. PG(i-14:0/i-12:0) + CDP-DG(i-19:0/i-16:0) => Cytidine monophosphate + CL(i-14:0/i-12:0/i-19:0/i-16:0); catalysed by Cardiolipin synthase (CRLS1)

Linked pathways
Glycolysis via Dihydroxyacetone phosphate

References
PMID 16678169, PMID 21173190, PMID 22409430, PMID 18238778, PMID 16460752, PMID 24549054, PMID 7772607, PMID 14702039, PMID 17974005